Metabolic pathways - Burkholderia mallei 2002734299 (part 2 of 10)
KEGG pathway bmab01100
Organism: Burkholderia mallei 2002734299 (Prokaryotes > Bacteria > Betaproteobacteria > Burkholderia)
Genes are placed on KEGG's reference pathway by orthology. The organism may not use every step.

[Pentose phosphate pathway (Pentose phosphate cycle) (module M00004, complete in this genome)]
(1) beta-D-Glucose 6-phosphate <=> D-Glucono-1,5-lactone 6-phosphate. beta-D-Glucose 6-phosphate + NADP+ <=> D-Glucono-1,5-lactone 6-phosphate + NADPH + H+ (R02736, EC 1.1.1.363, 1.1.1.49). Catalysed by glucose-6-phosphate 1-dehydrogenase: zwf (BM45_785). Alternatively: beta-D-Glucose 6-phosphate + NAD+ <=> D-Glucono-1,5-lactone 6-phosphate + NADH + H+ (R10907, EC 1.1.1.363). Catalysed by glucose-6-phosphate 1-dehydrogenase: zwf.
(2) D-Glucono-1,5-lactone 6-phosphate <=> 6-Phospho-D-gluconate. D-Glucono-1,5-lactone 6-phosphate + H2O <=> 6-Phospho-D-gluconate (R02035, EC 3.1.1.31). Catalysed by 6-phosphogluconolactonase: pgl (BM45_784); 6-phosphogluconolactonase: BM45_2252.
(3) 6-Phospho-D-gluconate <=> D-Ribulose 5-phosphate. 6-Phospho-D-gluconate + NADP+ <=> D-Ribulose 5-phosphate + CO2 + NADPH + H+ (R01528, EC 1.1.1.44). Catalysed by 6-phosphogluconate dehydrogenase: gnd (BM45_4127). Alternatively: 6-Phospho-D-gluconate + NAD+ <=> D-Ribulose 5-phosphate + CO2 + NADH + H+ (R10221, EC 1.1.1.343). Catalysed by 6-phosphogluconate dehydrogenase: gnd.
(4) D-Ribulose 5-phosphate <=> D-Xylulose 5-phosphate (R01529, EC 5.1.3.1). Catalysed by ribulose-phosphate 3-epimerase: rpe (BM45_4853).
(5) From the product of step 3: D-Ribulose 5-phosphate <=> D-Ribose 5-phosphate. D-Ribose 5-phosphate <=> D-Ribulose 5-phosphate (R01056, EC 5.3.1.6). Catalysed by ribose 5-phosphate isomerase A: rpiA (BM45_1635); ribose 5-phosphate isomerase B: rpiB (BM45_4702).
(6) D-Ribose 5-phosphate + D-Xylulose 5-phosphate <=> Sedoheptulose 7-phosphate + D-Glyceraldehyde 3-phosphate. Sedoheptulose 7-phosphate + D-Glyceraldehyde 3-phosphate <=> D-Ribose 5-phosphate + D-Xylulose 5-phosphate (R01641, EC 2.2.1.1). Catalysed by transketolase: BM45_1294, BM45_1295, tkt (BM45_2632).
(7) Sedoheptulose 7-phosphate + D-Glyceraldehyde 3-phosphate <=> D-Erythrose 4-phosphate + D-Fructose 6-phosphate (R08575, EC 2.2.1.2). Catalysed by transaldolase: tal (BM45_2266).
(8) D-Erythrose 4-phosphate + D-Xylulose 5-phosphate <=> D-Fructose 6-phosphate + D-Glyceraldehyde 3-phosphate. D-Fructose 6-phosphate + D-Glyceraldehyde 3-phosphate <=> D-Erythrose 4-phosphate + D-Xylulose 5-phosphate (R01067, EC 2.2.1.1). Catalysed by transketolase: BM45_1294, BM45_1295, tkt.
(9) D-Fructose 6-phosphate <=> alpha-D-Glucose 6-phosphate. alpha-D-Glucose 6-phosphate <=> D-Fructose 6-phosphate (R13199, EC 5.3.1.9). Catalysed by glucose-6-phosphate isomerase: BM45_1455.
(10) alpha-D-Glucose 6-phosphate <=> beta-D-Glucose 6-phosphate (R02739, EC 5.3.1.9). Catalysed by glucose-6-phosphate isomerase: BM45_1455.

[Heme biosynthesis, plants and bacteria, glutamate => heme (module M00121, complete in this genome)]
(1) L-Glutamate <=> L-Glutamyl-tRNA(Glu). tRNA(Glu) + L-Glutamate + ATP <=> L-Glutamyl-tRNA(Glu) + Diphosphate + AMP (R05578, EC 6.1.1.17). Catalysed by glutamyl-tRNA synthetase: gltX (BM45_1319).
(2) L-Glutamyl-tRNA(Glu) <=> (S)-4-Amino-5-oxopentanoate. L-Glutamyl-tRNA(Glu) + NADPH + H+ <=> (S)-4-Amino-5-oxopentanoate + tRNA(Glu) + NADP+ (R04109, EC 1.2.1.70). Catalysed by glutamyl-tRNA reductase: hemA (BM45_4825).
(3) (S)-4-Amino-5-oxopentanoate <=> 5-Aminolevulinate. 5-Aminolevulinate <=> (S)-4-Amino-5-oxopentanoate (R02272, EC 5.4.3.8). Catalysed by glutamate-1-semialdehyde 2,1-aminomutase: BM45_4561, hemL (BM45_774).
(4) 5-Aminolevulinate <=> Porphobilinogen. 2 5-Aminolevulinate <=> Porphobilinogen + 2 H2O (R00036, EC 4.2.1.24). Catalysed by porphobilinogen synthase: BM45_176.
(5) Porphobilinogen <=> Hydroxymethylbilane. 4 Porphobilinogen + H2O <=> Hydroxymethylbilane + 4 Ammonia (R00084, EC 2.5.1.61). Catalysed by hydroxymethylbilane synthase: hemC (BM45_1137).
(6) Hydroxymethylbilane <=> Uroporphyrinogen III. Hydroxymethylbilane <=> Uroporphyrinogen III + H2O (R03165, EC 4.2.1.75). Catalysed by uroporphyrinogen III methyltransferase / synthase: BM45_1138.
(7) Uroporphyrinogen III <=> Coproporphyrinogen III. Uroporphyrinogen III <=> Coproporphyrinogen III + 4 CO2 (R03197, EC 4.1.1.37). Catalysed by uroporphyrinogen decarboxylase: hemE (BM45_2942).
(8) Coproporphyrinogen III <=> Protoporphyrinogen IX. Coproporphyrinogen III + Oxygen <=> Protoporphyrinogen IX + 2 CO2 + 2 H2O (R03220, EC 1.3.3.3). Catalysed by coproporphyrinogen III oxidase: BM45_2217. Alternatively: Coproporphyrinogen III + 2 S-Adenosyl-L-methionine <=> Protoporphyrinogen IX + 2 CO2 + 2 L-Methionine + 2 5'-Deoxyadenosine (R06895, EC 1.3.98.3). Catalysed by oxygen-independent coproporphyrinogen III oxidase: hemN (BM45_1042), hemN (BM45_749).
(9) Protoporphyrinogen IX <=> Protoporphyrin. Protoporphyrinogen IX + 3 Oxygen <=> Protoporphyrin + 3 Hydrogen peroxide (R03222, EC 1.3.3.4). Catalysed by protoporphyrinogen/coproporphyrinogen III oxidase: BM45_3530. Alternatively: Protoporphyrinogen IX + 3 Acceptor <=> Protoporphyrin + 3 Reduced acceptor (R12605, EC 1.3.99.-). Catalysed by protoporphyrinogen IX oxidase: BM45_2609.
(10) Protoporphyrin <=> Heme. Protoporphyrin + Fe2+ <=> Heme + 2 H+ (R00310, EC 4.98.1.1). Catalysed by protoporphyrin/coproporphyrin ferrochelatase: hemH (BM45_2497).

[Valine/isoleucine biosynthesis, pyruvate => valine / 2-oxobutanoate => isoleucine (module M00019, complete in this genome)]
(1) Pyruvate <=> (S)-2-Acetolactate. (S)-2-Acetolactate + CO2 <=> 2 Pyruvate (R00226, EC 2.2.1.6). Catalysed by acetolactate synthase I/II/III large subunit: ilvB (BM45_2180), BM45_2916, BM45_3278, BM45_4303; acetolactate synthase I/III small subunit: ilvN (BM45_2179).
(2) (S)-2-Acetolactate <=> 3-Hydroxy-3-methyl-2-oxobutanoic acid (R05071, EC 1.1.1.86). Catalysed by ketol-acid reductoisomerase: ilvC (BM45_2178), BM45_3821.
(3) 3-Hydroxy-3-methyl-2-oxobutanoic acid => (R)-2,3-Dihydroxy-3-methylbutanoate. (R)-2,3-Dihydroxy-3-methylbutanoate + NADP+ <=> 3-Hydroxy-3-methyl-2-oxobutanoic acid + NADPH + H+ (R04440, EC 1.1.1.86). Catalysed by ketol-acid reductoisomerase: ilvC, BM45_3821.
  Alternative to steps 2-3: (S)-2-Acetolactate => (R)-2,3-Dihydroxy-3-methylbutanoate. (R)-2,3-Dihydroxy-3-methylbutanoate + NADP+ <=> (S)-2-Acetolactate + NADPH + H+ (R04439, EC 1.1.1.86). Catalysed by ketol-acid reductoisomerase: ilvC, BM45_3821.
(4) (R)-2,3-Dihydroxy-3-methylbutanoate <=> 3-Methyl-2-oxobutanoic acid. (R)-2,3-Dihydroxy-3-methylbutanoate <=> 3-Methyl-2-oxobutanoic acid + H2O (R04441, EC 4.2.1.9). Catalysed by dihydroxy-acid dehydratase: ilvD (BM45_1091).
(5) 3-Methyl-2-oxobutanoic acid <=> L-Valine. L-Valine + 2-Oxoglutarate <=> 3-Methyl-2-oxobutanoic acid + L-Glutamate (R01214, EC 2.6.1.42). Catalysed by branched-chain amino acid aminotransferase: ilvE (BM45_609).
(6) New starting compound: 2-Oxobutanoate <=> (S)-2-Aceto-2-hydroxybutanoate. Pyruvate + 2-Oxobutanoate <=> (S)-2-Aceto-2-hydroxybutanoate + CO2 (R08648, EC 2.2.1.6). Catalysed by acetolactate synthase I/II/III large subunit: ilvB, BM45_2916, BM45_3278, BM45_4303; acetolactate synthase I/III small subunit: ilvN.
(7) (S)-2-Aceto-2-hydroxybutanoate <=> (R)-3-Hydroxy-3-methyl-2-oxopentanoate (R05069, EC 1.1.1.86). Catalysed by ketol-acid reductoisomerase: ilvC, BM45_3821.
(8) (R)-3-Hydroxy-3-methyl-2-oxopentanoate => (R)-2,3-Dihydroxy-3-methylpentanoate. (R)-2,3-Dihydroxy-3-methylpentanoate + NADP+ <=> (R)-3-Hydroxy-3-methyl-2-oxopentanoate + NADPH + H+ (R05068, EC 1.1.1.86). Catalysed by ketol-acid reductoisomerase: ilvC, BM45_3821.
(9) (R)-2,3-Dihydroxy-3-methylpentanoate <=> (S)-3-Methyl-2-oxopentanoic acid. (R)-2,3-Dihydroxy-3-methylpentanoate <=> (S)-3-Methyl-2-oxopentanoic acid + H2O (R05070, EC 4.2.1.9). Catalysed by dihydroxy-acid dehydratase: ilvD.
(10) (S)-3-Methyl-2-oxopentanoic acid <=> L-Isoleucine. L-Isoleucine + 2-Oxoglutarate <=> (S)-3-Methyl-2-oxopentanoic acid + L-Glutamate (R02199, EC 2.6.1.42). Catalysed by branched-chain amino acid aminotransferase: ilvE.

[Histidine biosynthesis, PRPP => histidine (module M00026, complete in this genome)]
(1) 5-Phospho-alpha-D-ribose 1-diphosphate <=> 1-(5-Phospho-D-ribosyl)-ATP. 1-(5-Phospho-D-ribosyl)-ATP + Diphosphate <=> ATP + 5-Phospho-alpha-D-ribose 1-diphosphate (R01071, EC 2.4.2.17). Catalysed by ATP phosphoribosyltransferase: hisG (BM45_20); ATP phosphoribosyltransferase regulatory subunit: hisZ (BM45_1564).
(2) 1-(5-Phospho-D-ribosyl)-ATP <=> Phosphoribosyl-AMP. 1-(5-Phospho-D-ribosyl)-ATP + H2O <=> Phosphoribosyl-AMP + Diphosphate (R04035, EC 3.6.1.31). Catalysed by phosphoribosyl-ATP pyrophosphohydrolase: hisE (BM45_29).
(3) Phosphoribosyl-AMP <=> 5-(5-Phospho-D-ribosylaminoformimino)-1-(5-phosphoribosyl)-imidazole-4-carboxamide. Phosphoribosyl-AMP + H2O <=> 5-(5-Phospho-D-ribosylaminoformimino)-1-(5-phosphoribosyl)-imidazole-4-carboxamide (R04037, EC 3.5.4.19). Catalysed by phosphoribosyl-AMP cyclohydrolase: BM45_28.
(4) 5-(5-Phospho-D-ribosylaminoformimino)-1-(5-phosphoribosyl)-imidazole-4-carboxamide <=> N-(5'-Phospho-D-1'-ribulosylformimino)-5-amino-1-(5''-phospho-D-ribosyl)-4-imidazolecarboxamide (R04640, EC 5.3.1.16). Catalysed by phosphoribosylformimino-5-aminoimidazole carboxamide ribotide isomerase: hisA (BM45_26).
(5) N-(5'-Phospho-D-1'-ribulosylformimino)-5-amino-1-(5''-phospho-D-ribosyl)-4-imidazolecarboxamide <=> D-erythro-1-(Imidazol-4-yl)glycerol 3-phosphate. N-(5'-Phospho-D-1'-ribulosylformimino)-5-amino-1-(5''-phospho-D-ribosyl)-4-imidazolecarboxamide + L-Glutamine <=> D-erythro-1-(Imidazol-4-yl)glycerol 3-phosphate + 1-(5'-Phosphoribosyl)-5-amino-4-imidazolecarboxamide + L-Glutamate (R04558, EC 4.3.2.10). Catalysed by imidazole glycerol-phosphate synthase subunit HisF: hisF (BM45_27); imidazole glycerol-phosphate synthase subunit HisH: hisH (BM45_25).
(6) D-erythro-1-(Imidazol-4-yl)glycerol 3-phosphate <=> 3-(Imidazol-4-yl)-2-oxopropyl phosphate. D-erythro-1-(Imidazol-4-yl)glycerol 3-phosphate <=> 3-(Imidazol-4-yl)-2-oxopropyl phosphate + H2O (R03457, EC 4.2.1.19). Catalysed by imidazoleglycerol-phosphate dehydratase: BM45_23.
(7) 3-(Imidazol-4-yl)-2-oxopropyl phosphate <=> L-Histidinol phosphate. L-Histidinol phosphate + 2-Oxoglutarate <=> 3-(Imidazol-4-yl)-2-oxopropyl phosphate + L-Glutamate (R03243, EC 2.6.1.9). Catalysed by histidinol-phosphate aminotransferase: BM45_1709, hisC (BM45_22), hisC (BM45_2868).
(8) L-Histidinol phosphate <=> L-Histidinol. L-Histidinol phosphate + H2O <=> L-Histidinol + Orthophosphate (R03013, EC 3.1.3.15). Catalysed by histidinol-phosphatase: BM45_2486.
(9) L-Histidinol <=> L-Histidinal. L-Histidinol + NAD+ <=> L-Histidinal + NADH + H+ (R03012, EC 1.1.1.23). Catalysed by histidinol dehydrogenase: hisD (BM45_21).
(10) L-Histidinal <=> L-Histidine. L-Histidinal + H2O + NAD+ <=> L-Histidine + NADH + H+ (R01163, EC 1.1.1.23). Catalysed by histidinol dehydrogenase: hisD.

[Lysine biosynthesis, succinyl-DAP pathway, aspartate => lysine (module M00016, complete in this genome)]
(1) L-Aspartate <=> 4-Phospho-L-aspartate. ATP + L-Aspartate <=> ADP + 4-Phospho-L-aspartate (R00480, EC 2.7.2.4). Catalysed by aspartate kinase: BM45_1275.
(2) 4-Phospho-L-aspartate <=> L-Aspartate 4-semialdehyde. L-Aspartate 4-semialdehyde + Orthophosphate + NADP+ <=> 4-Phospho-L-aspartate + NADPH + H+ (R02291, EC 1.2.1.11). Catalysed by aspartate-semialdehyde dehydrogenase: asd (BM45_4077).
(3) L-Aspartate 4-semialdehyde <=> (2S,4S)-4-Hydroxy-2,3,4,5-tetrahydrodipicolinate. L-Aspartate 4-semialdehyde + Pyruvate <=> (2S,4S)-4-Hydroxy-2,3,4,5-tetrahydrodipicolinate + H2O (R10147, EC 4.3.3.7). Catalysed by 4-hydroxy-tetrahydrodipicolinate synthase: dapA (BM45_1255), BM45_2282.
(4) (2S,4S)-4-Hydroxy-2,3,4,5-tetrahydrodipicolinate <=> 2,3,4,5-Tetrahydrodipicolinate. 2,3,4,5-Tetrahydrodipicolinate + NAD+ + H2O <=> (2S,4S)-4-Hydroxy-2,3,4,5-tetrahydrodipicolinate + NADH + H+ (R04198, EC 1.17.1.8). Catalysed by 4-hydroxy-tetrahydrodipicolinate reductase: dapB (BM45_2616). Alternatively: 2,3,4,5-Tetrahydrodipicolinate + NADP+ + H2O <=> (2S,4S)-4-Hydroxy-2,3,4,5-tetrahydrodipicolinate + NADPH + H+ (R04199, EC 1.17.1.8). Catalysed by 4-hydroxy-tetrahydrodipicolinate reductase: dapB.
(5) 2,3,4,5-Tetrahydrodipicolinate <=> N-Succinyl-2-L-amino-6-oxoheptanedioate. Succinyl-CoA + 2,3,4,5-Tetrahydrodipicolinate + H2O <=> CoA + N-Succinyl-2-L-amino-6-oxoheptanedioate (R04365, EC 2.3.1.117). Catalysed by 2,3,4,5-tetrahydropyridine-2,6-dicarboxylate N-succinyltransferase: dapD (BM45_1350).
(6) N-Succinyl-2-L-amino-6-oxoheptanedioate <=> N-Succinyl-LL-2,6-diaminoheptanedioate. N-Succinyl-LL-2,6-diaminoheptanedioate + 2-Oxoglutarate <=> N-Succinyl-2-L-amino-6-oxoheptanedioate + L-Glutamate (R04475, EC 2.6.1.17). Catalysed by acetylornithine/N-succinyldiaminopimelate aminotransferase: BM45_1072, argD (BM45_2292); N-succinyldiaminopimelate aminotransferase: dapC (BM45_1351).
(7) N-Succinyl-LL-2,6-diaminoheptanedioate <=> LL-2,6-Diaminoheptanedioate. N-Succinyl-LL-2,6-diaminoheptanedioate + H2O <=> Succinate + LL-2,6-Diaminoheptanedioate (R02734, EC 3.5.1.18). Catalysed by succinyl-diaminopimelate desuccinylase: dapE (BM45_1348).
(8) LL-2,6-Diaminoheptanedioate <=> meso-2,6-Diaminoheptanedioate (R02735, EC 5.1.1.7). Catalysed by diaminopimelate epimerase: dapF (BM45_371).
(9) meso-2,6-Diaminoheptanedioate <=> L-Lysine. meso-2,6-Diaminoheptanedioate <=> L-Lysine + CO2 (R00451, EC 4.1.1.20). Catalysed by diaminopimelate decarboxylase: lysA (BM45_120), BM45_2833, BM45_3823.

[Cobalamin biosynthesis, cobyrinate a,c-diamide => cobalamin (module M00122, complete in this genome)]
(1) Cob(II)yrinate a,c diamide <=> Adenosyl cobyrinate a,c diamide. 2 ATP + 2 Cob(II)yrinate a,c diamide + [Reduced NADPH---hemoprotein reductase] <=> 2 Triphosphate + 2 Adenosyl cobyrinate a,c diamide + [Oxidized NADPH---hemoprotein reductase] (R12184, EC 2.5.1.17). Catalysed by cob(I)alamin adenosyltransferase: BM45_2583; cob(I)alamin adenosyltransferase: cobO (BM45_1759).
(2) Adenosyl cobyrinate a,c diamide <=> Adenosyl cobyrinate hexaamide. Adenosyl cobyrinate a,c diamide + 4 L-Glutamine + 4 ATP + 4 H2O <=> Adenosyl cobyrinate hexaamide + 4 L-Glutamate + 4 Orthophosphate + 4 ADP (R05225, EC 6.3.5.10). Catalysed by adenosylcobyric acid synthase: cobQ (BM45_1109).
(3) Adenosyl cobyrinate hexaamide <=> Adenosyl cobinamide. ATP + Adenosyl cobyrinate hexaamide + (R)-1-Aminopropan-2-ol <=> ADP + Orthophosphate + Adenosyl cobinamide (R07302, EC 6.3.1.10). Catalysed by cobalamin biosynthesis protein CobC: BM45_1106; adenosylcobinamide-phosphate synthase: cobD (BM45_1107), BM45_2322.
(4) Adenosyl cobinamide <=> Adenosyl cobinamide phosphate. Adenosyl cobinamide + ATP <=> Adenosyl cobinamide phosphate + ADP (R05221, EC 2.7.1.156). Catalysed by adenosylcobinamide kinase / adenosylcobinamide-phosphate guanylyltransferase: BM45_1108. Alternatively: Adenosyl cobinamide + GTP <=> Adenosyl cobinamide phosphate + GDP (R06558, EC 2.7.1.156). Catalysed by adenosylcobinamide kinase / adenosylcobinamide-phosphate guanylyltransferase: BM45_1108.
  Alternative to steps 3-4: Adenosyl cobyrinate hexaamide <=> Adenosyl cobinamide phosphate. Adenosyl cobyrinate hexaamide + D-1-Aminopropan-2-ol O-phosphate + ATP <=> Adenosyl cobinamide phosphate + ADP + Orthophosphate (R06529, EC 6.3.1.10). Catalysed by cobalamin biosynthesis protein CobC: BM45_1106; adenosylcobinamide-phosphate synthase: cobD, BM45_2322.
(5) Adenosyl cobinamide phosphate <=> Adenosine-GDP-cobinamide. Adenosyl cobinamide phosphate + GTP <=> Adenosine-GDP-cobinamide + Diphosphate (R05222, EC 2.7.7.62). Catalysed by adenosylcobinamide kinase / adenosylcobinamide-phosphate guanylyltransferase: BM45_1108.
(6) New starting compound: Dimethylbenzimidazole <=> N1-(5-Phospho-alpha-D-ribosyl)-5,6-dimethylbenzimidazole. Nicotinate D-ribonucleotide + Dimethylbenzimidazole <=> Nicotinate + N1-(5-Phospho-alpha-D-ribosyl)-5,6-dimethylbenzimidazole + H+ (R04148, EC 2.4.2.21). Catalysed by nicotinate-nucleotide--dimethylbenzimidazole phosphoribosyltransferase: cobT (BM45_1101).
(7) N1-(5-Phospho-alpha-D-ribosyl)-5,6-dimethylbenzimidazole <=> alpha-Ribazole. N1-(5-Phospho-alpha-D-ribosyl)-5,6-dimethylbenzimidazole + H2O <=> alpha-Ribazole + Orthophosphate (R04594, EC 3.1.3.73). Catalysed by alpha-ribazole phosphatase: cobC (BM45_1103).
(8) Adenosine-GDP-cobinamide + alpha-Ribazole <=> Cobamide coenzyme. Cobamide coenzyme + GMP <=> Adenosine-GDP-cobinamide + alpha-Ribazole (R05223, EC 2.7.8.26). Catalysed by adenosylcobinamide-GDP ribazoletransferase: BM45_1102.

[Gluconeogenesis, oxaloacetate => fructose-6P (module M00003, complete in this genome)]
(1) Oxaloacetate <=> Phosphoenolpyruvate. GTP + Oxaloacetate <=> GDP + Phosphoenolpyruvate + CO2 (R00431, EC 4.1.1.32). Catalysed by phosphoenolpyruvate carboxykinase (GTP): BM45_2062. Alternatively: ITP + Oxaloacetate <=> IDP + Phosphoenolpyruvate + CO2 (R00726, EC 4.1.1.32). Catalysed by phosphoenolpyruvate carboxykinase (GTP): BM45_2062.
(2) Phosphoenolpyruvate <=> 2-Phospho-D-glycerate. 2-Phospho-D-glycerate <=> Phosphoenolpyruvate + H2O (R00658, EC 4.2.1.11). Catalysed by enolase 1/2/3: eno (BM45_1243).
(3) 2-Phospho-D-glycerate <=> 3-Phospho-D-glycerate (R01518, EC 5.4.2.11). Catalysed by 2,3-bisphosphoglycerate-dependent phosphoglycerate mutase: gpmA (BM45_2788); 2,3-bisphosphoglycerate-dependent phosphoglycerate mutase: BM45_2518.
(4) 3-Phospho-D-glycerate <=> 3-Phospho-D-glyceroyl phosphate. ATP + 3-Phospho-D-glycerate <=> ADP + 3-Phospho-D-glyceroyl phosphate (R01512, EC 2.7.2.3). Catalysed by phosphoglycerate kinase: BM45_612.
(5) 3-Phospho-D-glyceroyl phosphate <=> D-Glyceraldehyde 3-phosphate. D-Glyceraldehyde 3-phosphate + Orthophosphate + NAD+ <=> 3-Phospho-D-glyceroyl phosphate + NADH + H+ (R01061, EC 1.2.1.12). Catalysed by glyceraldehyde 3-phosphate dehydrogenase (phosphorylating): gap (BM45_2631).
(6) D-Glyceraldehyde 3-phosphate <=> Glycerone phosphate (R01015, EC 5.3.1.1). Catalysed by triosephosphate isomerase (TIM): tpiA (BM45_2167).
(7) Glycerone phosphate + D-Glyceraldehyde 3-phosphate <=> D-Fructose 1,6-bisphosphate. D-Fructose 1,6-bisphosphate <=> Glycerone phosphate + D-Glyceraldehyde 3-phosphate (R01068, EC 4.1.2.13). Catalysed by fructose-bisphosphate aldolase, class II: fba (BM45_614).
(8) D-Fructose 1,6-bisphosphate <=> D-Fructose 6-phosphate. D-Fructose 1,6-bisphosphate + H2O <=> D-Fructose 6-phosphate + Orthophosphate (R00762, EC 3.1.3.11). Catalysed by fructose-1,6-bisphosphatase I: BM45_2392.

[Ubiquinone biosynthesis, prokaryotes, chorismate (+ polyprenyl-PP) => ubiquinol (module M00117, complete in this genome)]
(1) Chorismate <=> 4-Hydroxybenzoate. 4-Hydroxybenzoate + Pyruvate <=> Chorismate (R01302, EC 4.1.3.40). Catalysed by chorismate lyase: BM45_2272, BM45_4155.
(2) 4-Hydroxybenzoate + all-trans-Polyprenyl diphosphate <=> 4-Hydroxy-3-polyprenylbenzoate. all-trans-Polyprenyl diphosphate + 4-Hydroxybenzoate <=> 4-Hydroxy-3-polyprenylbenzoate + Diphosphate (R05000, EC 2.5.1.39). Catalysed by 4-hydroxybenzoate polyprenyltransferase: ubiA (BM45_2562).
(3) 4-Hydroxy-3-polyprenylbenzoate <=> 2-Polyprenylphenol. 2-Polyprenylphenol + CO2 <=> 4-Hydroxy-3-polyprenylbenzoate (R04985, EC 4.1.1.98). Catalysed by 4-hydroxy-3-polyprenylbenzoate decarboxylase: BM45_766; flavin prenyltransferase: BM45_4821.
(4) 2-Polyprenylphenol <=> 2-Polyprenyl-6-hydroxyphenol. 2-Polyprenylphenol + NADPH + H+ + Oxygen <=> 2-Polyprenyl-6-hydroxyphenol + NADP+ + H2O (R08768, EC 1.14.13.240). Catalysed by 2-polyprenylphenol 6-hydroxylase: BM45_4842.
(5) 2-Polyprenyl-6-hydroxyphenol <=> 2-Polyprenyl-6-methoxyphenol. 2-Polyprenyl-6-hydroxyphenol + S-Adenosyl-L-methionine <=> 2-Polyprenyl-6-methoxyphenol + S-Adenosyl-L-homocysteine (R08769, EC 2.1.1.222). Catalysed by 2-polyprenyl-6-hydroxyphenyl methylase / 3-demethylubiquinone-9 3-methyltransferase: ubiG (BM45_2366).
(6) 2-Polyprenyl-6-methoxyphenol <=> 2-Methoxy-6-all-trans-polyprenyl-1,4-benzoquinol. 2-Polyprenyl-6-methoxyphenol + Oxygen <=> 2-Methoxy-6-all-trans-polyprenyl-1,4-benzoquinol + H2O (R12658, EC 1.14.13.-). Catalysed by 2-octaprenyl-6-methoxyphenol hydroxylase: BM45_2527.
(7) 2-Methoxy-6-all-trans-polyprenyl-1,4-benzoquinol <=> 5-Methoxy-2-methyl-3-(all-trans-polyprenyl)benzene-1,4-diol. S-Adenosyl-L-methionine + 2-Methoxy-6-all-trans-polyprenyl-1,4-benzoquinol <=> S-Adenosyl-L-homocysteine + 5-Methoxy-2-methyl-3-(all-trans-polyprenyl)benzene-1,4-diol (R09737, EC 2.1.1.201). Catalysed by demethylmenaquinone methyltransferase / 2-methoxy-6-polyprenyl-1,4-benzoquinol methylase: BM45_511.
(8) 5-Methoxy-2-methyl-3-(all-trans-polyprenyl)benzene-1,4-diol <=> 3-Demethylubiquinol. 5-Methoxy-2-methyl-3-(all-trans-polyprenyl)benzene-1,4-diol + Reduced acceptor + Oxygen <=> 3-Demethylubiquinol + Acceptor + H2O (R12067, EC 1.14.99.60). Catalysed by 3-demethoxyubiquinol 3-hydroxylase: BM45_2723.
(9) 3-Demethylubiquinol <=> Ubiquinol. S-Adenosyl-L-methionine + 3-Demethylubiquinol <=> S-Adenosyl-L-homocysteine + Ubiquinol (R12657, EC 2.1.1.64). Catalysed by 2-polyprenyl-6-hydroxyphenyl methylase / 3-demethylubiquinone-9 3-methyltransferase: ubiG.

[Methylcitrate cycle (module M00982, complete in this genome)]
(1) Oxaloacetate + Propanoyl-CoA <=> 2-Methylcitrate. 2-Methylcitrate + CoA <=> Propanoyl-CoA + Oxaloacetate + H2O (R00931, EC 2.3.3.5). Catalysed by 2-methylcitrate synthase: BM45_4648.
(2) 2-Methylcitrate <=> 2-Methyl-trans-aconitate. 2-Methylcitrate <=> 2-Methyl-trans-aconitate + H2O (R11263, EC 4.2.1.117). Catalysed by 2-methylcitrate dehydratase (2-methyl-trans-aconitate forming): acnD (BM45_4649).
(3) 2-Methyl-trans-aconitate <=> (Z)-But-2-ene-1,2,3-tricarboxylate (R11264, EC 5.3.3.-). Catalysed by 2-methylaconitate isomerase: prpF (BM45_4650).
  Alternative to steps 2-3: 2-Methylcitrate <=> (Z)-But-2-ene-1,2,3-tricarboxylate. 2-Methylcitrate <=> (Z)-But-2-ene-1,2,3-tricarboxylate + H2O (R04424, EC 4.2.1.79). Catalysed by 2-methylcitrate dehydratase: prpD (BM45_4104), BM45_4572.
(4) (Z)-But-2-ene-1,2,3-tricarboxylate <=> (2S,3R)-3-Hydroxybutane-1,2,3-tricarboxylate. (2S,3R)-3-Hydroxybutane-1,2,3-tricarboxylate <=> (Z)-But-2-ene-1,2,3-tricarboxylate + H2O (R04425, EC 4.2.1.99). Catalysed by aconitate hydratase A / 2-methylisocitrate dehydratase: acnA.
(5) (2S,3R)-3-Hydroxybutane-1,2,3-tricarboxylate <=> Succinate. (2S,3R)-3-Hydroxybutane-1,2,3-tricarboxylate <=> Pyruvate + Succinate (R00409, EC 4.1.3.30). Catalysed by isocitrate/methylisocitrate lyase: aceA (BM45_1331); methylisocitrate lyase: prpB (BM45_4647).
(6) Succinate <=> Fumarate. Reaction R02164 (sdhA, BM45_4096, BM45_4533, sdhC, sdhD), as in step 8 of module M00009.
(7) Fumarate <=> (S)-Malate. Reaction R01082 (BM45_4720, fumC), as in step 9 of module M00009.
(8) (S)-Malate <=> Oxaloacetate. Reaction R00342 (mdh), as in step 10 of module M00009.

[Deoxyribonucleotide biosynthesis, ADP/GDP/CDP/UDP => dATP/dGTP/dCTP/dUTP (module M00053, complete in this genome)]
(1) ADP <=> dADP. dADP + Thioredoxin disulfide + H2O <=> Thioredoxin + ADP (R02017, EC 1.17.4.1). Catalysed by ribonucleoside-diphosphate reductase alpha chain: BM45_2672, BM45_4512; ribonucleoside-diphosphate reductase beta chain: BM45_2671.
(2) dADP <=> dATP. ATP + dADP <=> ADP + dATP (R01137, EC 2.7.4.6). Catalysed by nucleoside-diphosphate kinase: BM45_1551.
(3) New starting compound: GDP <=> dGDP. dGDP + Thioredoxin disulfide + H2O <=> GDP + Thioredoxin (R02019, EC 1.17.4.1). Catalysed by ribonucleoside-diphosphate reductase alpha chain: BM45_2672, BM45_4512; ribonucleoside-diphosphate reductase beta chain: BM45_2671.
(4) dGDP <=> dGTP. ATP + dGDP <=> ADP + dGTP (R01857, EC 2.7.4.6). Catalysed by nucleoside-diphosphate kinase: BM45_1551.
(5) New starting compound: CDP <=> dCDP. dCDP + Thioredoxin disulfide + H2O <=> Thioredoxin + CDP (R02024, EC 1.17.4.1). Catalysed by ribonucleoside-diphosphate reductase alpha chain: BM45_2672, BM45_4512; ribonucleoside-diphosphate reductase beta chain: BM45_2671.
(6) dCDP <=> dCTP. ATP + dCDP <=> ADP + dCTP (R02326, EC 2.7.4.6). Catalysed by nucleoside-diphosphate kinase: BM45_1551.
(7) New starting compound: UDP <=> dUDP. dUDP + Thioredoxin disulfide + H2O <=> Thioredoxin + UDP (R02018, EC 1.17.4.1). Catalysed by ribonucleoside-diphosphate reductase alpha chain: BM45_2672, BM45_4512; ribonucleoside-diphosphate reductase beta chain: BM45_2671.
(8) dUDP <=> dUTP. ATP + dUDP <=> ADP + dUTP (R02331, EC 2.7.4.6). Catalysed by nucleoside-diphosphate kinase: BM45_1551.

[NAD biosynthesis, aspartate => quinolinate => NAD (module M00115, complete in this genome)]
(1) L-Aspartate <=> Iminoaspartate. L-Aspartate + Oxygen <=> Iminoaspartate + Hydrogen peroxide (R00481, EC 1.4.3.16). Catalysed by L-aspartate oxidase: nadB (BM45_2420). Alternatively: L-Aspartate + NAD+ <=> Iminoaspartate + NADH + H+ (R07410, EC 1.4.1.21). Catalysed by aspartate dehydrogenase: BM45_3279. Alternatively: L-Aspartate + NADP+ <=> Iminoaspartate + NADPH + H+ (R07407, EC 1.4.1.21). Catalysed by aspartate dehydrogenase: BM45_3279.
(2) Iminoaspartate <=> Quinolinate. Quinolinate + 2 H2O + Orthophosphate <=> Iminoaspartate + Glycerone phosphate (R04292, EC 2.5.1.72). Catalysed by quinolinate synthase: nadA (BM45_2422).
(3) Quinolinate <=> Nicotinate D-ribonucleotide. Nicotinate D-ribonucleotide + Diphosphate + CO2 <=> Quinolinate + 5-Phospho-alpha-D-ribose 1-diphosphate (R03348, EC 2.4.2.19). Catalysed by nicotinate-nucleotide pyrophosphorylase (carboxylating): nadC (BM45_2421).
(4) Nicotinate D-ribonucleotide <=> Deamino-NAD+. ATP + Nicotinate D-ribonucleotide <=> Diphosphate + Deamino-NAD+ (R03005, EC 2.7.7.18). Catalysed by nicotinate-nucleotide adenylyltransferase: BM45_2218.
(5) Deamino-NAD+ <=> NAD+. ATP + Deamino-NAD+ + Ammonia <=> AMP + Diphosphate + NAD+ (R00189, EC 6.3.1.5). Catalysed by NAD+ synthase: nadE (BM45_3187). Alternatively: ATP + Deamino-NAD+ + L-Glutamine + H2O <=> AMP + Diphosphate + NAD+ + L-Glutamate (R00257, EC 6.3.5.1). Catalysed by NAD+ synthase (glutamine-hydrolysing): nadE (BM45_1146).

[Benzoate degradation, benzoate => catechol / methylbenzoate => methylcatechol (module M00551, complete in this genome)]
(1) Benzoate <=> (1R,6S)-1,6-Dihydroxycyclohexa-2,4-diene-1-carboxylate. Benzoate + NADH + H+ + Oxygen <=> (1R,6S)-1,6-Dihydroxycyclohexa-2,4-diene-1-carboxylate + NAD+ (R05621, EC 1.14.12.10). Catalysed by benzoate/toluate 1,2-dioxygenase subunit alpha: benA (BM45_4329); benzoate/toluate 1,2-dioxygenase subunit beta: benB (BM45_4330); benzoate/toluate 1,2-dioxygenase reductase component: BM45_4331.
(2) (1R,6S)-1,6-Dihydroxycyclohexa-2,4-diene-1-carboxylate <=> Catechol. (1R,6S)-1,6-Dihydroxycyclohexa-2,4-diene-1-carboxylate + NAD+ <=> Catechol + NADH + CO2 + H+ (R00813, EC 1.3.1.25). Catalysed by dihydroxycyclohexadiene carboxylate dehydrogenase: BM45_4332.
(3) New starting compound: Toluate <=> cis-1,2-Dihydroxy-4-methylcyclohexa-3,5-diene-1-carboxylate. Toluate + Oxygen + NADH + H+ <=> cis-1,2-Dihydroxy-4-methylcyclohexa-3,5-diene-1-carboxylate + NAD+ (R05290, EC 1.14.12.-). Catalysed by benzoate/toluate 1,2-dioxygenase subunit alpha: benA; benzoate/toluate 1,2-dioxygenase subunit beta: benB; benzoate/toluate 1,2-dioxygenase reductase component: BM45_4331.
(4) cis-1,2-Dihydroxy-4-methylcyclohexa-3,5-diene-1-carboxylate <=> 4-Methylcatechol. cis-1,2-Dihydroxy-4-methylcyclohexa-3,5-diene-1-carboxylate + NAD+ <=> 4-Methylcatechol + CO2 + NADH + H+ (R05292, EC 1.3.1.67). Catalysed by dihydroxycyclohexadiene carboxylate dehydrogenase: BM45_4332.
(5) New starting compound: o-Toluate <=> 1,2-Dihydroxy-6-methylcyclohexa-3,5-dienecarboxylate. o-Toluate + Oxygen + NADH + H+ <=> 1,2-Dihydroxy-6-methylcyclohexa-3,5-dienecarboxylate + NAD+ (R05428, EC 1.14.12.-). Catalysed by benzoate/toluate 1,2-dioxygenase subunit alpha: benA; benzoate/toluate 1,2-dioxygenase subunit beta: benB; benzoate/toluate 1,2-dioxygenase reductase component: BM45_4331.
(6) 1,2-Dihydroxy-6-methylcyclohexa-3,5-dienecarboxylate <=> 2,3-Dihydroxytoluene. 1,2-Dihydroxy-6-methylcyclohexa-3,5-dienecarboxylate + NAD+ <=> 2,3-Dihydroxytoluene + NADH + CO2 + H+ (R05314, EC 1.3.1.68). Catalysed by dihydroxycyclohexadiene carboxylate dehydrogenase: BM45_4332.
(7) New starting compound: m-Methylbenzoate <=> 1,6-Dihydroxy-5-methylcyclohexa-2,4-dienecarboxylate. m-Methylbenzoate + NADH + Oxygen + H+ <=> 1,6-Dihydroxy-5-methylcyclohexa-2,4-dienecarboxylate + NAD+ (R05665, EC 1.14.12.-). Catalysed by benzoate/toluate 1,2-dioxygenase subunit alpha: benA; benzoate/toluate 1,2-dioxygenase subunit beta: benB; benzoate/toluate 1,2-dioxygenase reductase component: BM45_4331.
(8) 1,6-Dihydroxy-5-methylcyclohexa-2,4-dienecarboxylate <=> 2,3-Dihydroxytoluene. 1,6-Dihydroxy-5-methylcyclohexa-2,4-dienecarboxylate + NAD+ <=> 2,3-Dihydroxytoluene + CO2 + NADH + H+ (R05309, EC 1.3.1.-). Catalysed by dihydroxycyclohexadiene carboxylate dehydrogenase: BM45_4332.
